AGORA2 Staphylococcus aureus subsp aureus TCH70: Reactions with no subsystem
Organism: Staphylococcus aureus subsp aureus TCH70
15 reactions and 20 genes.

- ADP [cytosol] + 4 H+ [extracellular space] + phosphate [cytosol] => ATP [cytosol] + H2O [cytosol] + 3 H+ [cytosol]. ATP synthase (four protons for one ATP) (EC 3.6.3.14), encoded by HMPREF0773_RS19300 and HMPREF0773_RS19305 and unknown genes and HMPREF0773_RS19285 and unknown gene and HMPREF0773_RS19295 and unknown gene and HMPREF0773_RS19290.
- 2 H+ [cytosol] + 0.5 O2 [cytosol] + Ubiquinol-8 [cytosol] => H2O [cytosol] + 2 H+ [extracellular space] + Ubiquinone-8 [cytosol]. cytochrome oxidase bd (ubiquinol-8: 2 protons) (EC 1.10.3.14), encoded by 548475.3.1317_17.peg or 548475.3.1318.peg.
- Hydrogen [cytosol] + 2 H+ [cytosol] + Ubiquinone-8 [cytosol] => 2 H+ [extracellular space] + Ubiquinol-8 [cytosol]. hydrogenase (ubiquinone-8: 2 protons) (EC 1.12.99.6), encoded by HMPREF0773_RS24660 and unknown genes.
- H+ + NADH + Ubiquinone-8 => NAD+ + Ubiquinol-8 in the cytosol. NADH dehydrogenase (ubiquinone-8 ) (EC 1.6.5.3), encoded by (HMPREF0773_RS25375 or HMPREF0773_RS25360) or HMPREF0773_RS14310.
- 2 H+ [cytosol] + Nitrate [cytosol] + Ubiquinol-8 [cytosol] => H2O [cytosol] + 2 H+ [extracellular space] + Nitrite [cytosol] + Ubiquinone-8 [cytosol]. Nitrate reductase (Ubiquinol-8) (EC 1.7.99.4), encoded by 548475.3.1770_1.peg or 548475.3.1771_2.peg or 548475.3.1772_4.peg or 548475.3.1773_3.peg.
- 5 H+ + 3 NADH + Nitrite => 2 H2O + 3 NAD+ + Ammonium in the cytosol. nitrite Reductase (NADH) (EC 1.7.1.15), encoded by 548475.3.1768_52.peg.
- 5 H+ + 3 NADPH + Nitrite => 2 H2O + 3 NADP+ + Ammonium in the cytosol. Nitrite reductase (NADP) (EC 1.7.1.4), encoded by 548475.3.1768_52.peg.
- 4 H+ [cytosol] + Menaquinol 8 [cytosol] + 0.5 O2 [cytosol] => H2O [cytosol] + 4 H+ [extracellular space] + Menaquinone 8 [cytosol]. Cytochrome oxidase, proton pump (Menaquinol) (EC 1.10.3.12), encoded by 548475.3.1289_10.peg or 548475.3.1290_9.peg or 548475.3.1291_11.peg or 548475.3.1292_12.peg.
- H+ + Menaquinone 8 + NADH => Menaquinol 8 + NAD+ in the cytosol. NADH dehydrogenase (menaquinone-8 & 0 protons) (EC 1.6.5.3), encoded by (HMPREF0773_RS25360 or HMPREF0773_RS25375) or HMPREF0773_RS14310.
- 2 H+ [cytosol] + Menaquinol 8 [cytosol] + 0.5 O2 [cytosol] => H2O [cytosol] + 2 H+ [extracellular space] + Menaquinone 8 [cytosol]. cytochrome oxidase bd (menaquinol-8: 2 protons) (EC 1.10.3.12), encoded by 548475.3.1317_17.peg or 548475.3.1318.peg.
- 0.0079397 10-Formyltetrahydrofolate + 0.0079397 2-Demethylmenaquinone 8 + 0.0079397 5-Methyltetrahydrofolate + 0.0079397 acyl carrier protein + 0.0018061 Peptidoglycan polymer (n subunits) + 0.0079397 Adenosylcobalamin + 0.0018061 Anteisoheptadecanoyllipoteichoic acid (n=24), linked, unsubstituted + 0.0018061 Anteisoheptadecanoyllipoteichoic acid (n=24), linked, N-acetyl-D-glucosamine + 0.0018061 Anteisoheptadecanoyllipoteichoic acid (n=24), linked, D-alanine substituted + 0.0018061 Anteisoheptadecanoyllipoteichoic acid (n=24), linked, glucose substituted + 0.26756 L-alanine + 0.0079397 S-Adenosyl-L-methionine + 0.1934 L-arginine + 0.14833 L-asparagine + 0.14833 L-aspartate + 41.2914 ATP + 0.0079397 calcium(2+) + 0.0079397 Chloride + 0.0085871 cardiolipin (tetraoctadecanoyl, n-C18:0) + 0.0085871 cardiolipin (14-methyl-hexadecanoyl, anteiso-C17) + 0.0085871 cardiolipin (15-methyl-hexadecanoyl, iso-C17) + 0.0079397 CoA + 0.0079397 Co2+ + 0.026124 CTP + 0.0079397 Cu2+ + 0.056954 L-cysteine + 0.018062 dATP + 0.008816 dCTP + 0.008816 dGTP + DNA replication + 0.018062 dTTP + 0.0079397 FAD + 0.0079397 Fe2+ + 0.0079397 Fe3+ + 0.261 L-glutamine + 0.261 L-glutamate + 0.40933 Glycine + 0.0018061 glycerol teichoic acid (n=45), linked, unsubstituted + 0.0018061 glycerol teichoic acid (n=45), linked, D-ala substituted + 0.0018061 glycerol teichoic acid (n=45), linked, glucose substituted + 0.0079397 Reduced glutathione + 0.042403 GTP + 41.257 H+ + 0.081948 L-histidine + 0.0018061 Isoheptadecanoyllipoteichoic acid (n=24), linked, unsubstituted + 0.0018061 Isoheptadecanoyllipoteichoic acid (n=24), linked, N-acetyl-D-glucosamine + 0.0018061 Isoheptadecanoyllipoteichoic acid (n=24), linked, D-alanine substituted + 0.0018061 Isoheptadecanoyllipoteichoic acid (n=24), linked, glucose substituted + 0.27043 L-isoleucine + 0.0079397 potassium + 0.34746 L-leucine + 0.3237 L-lysine + 0.1135 L-methionine + 0.0079397 magnesium + 0.0079397 Mn2+ + 0.0079397 Menaquinone 8 + 0.0079397 NAD+ + 0.0079397 NADP+ + 0.0085871 phosphatidylethanolamine (dioctadecanoyl, n-C18:0) + 0.0085871 Phosphatidylethanolamine (14-methyl-hexadecanoyl, anteiso-C17) + 0.0085871 Phosphatidylethanolamine (15-methyl-hexadecanoyl, iso-C17) + 0.0085871 Phosphatidylglycerol (dioctadecanoyl, n-C18:0) + 0.0085871 Phosphatidylglycerol (14-methyl-hexadecanoyl, anteiso-C17) + 0.0085871 Phosphatidylglycerol (15-methyl-hexadecanoyl, iso-C17) + 0.17619 L-phenylalanine + 0.0079397 Protoheme + 0.16103 L-proline + Protein biosynthesis + 0.0079397 Putrescine + 0.0079397 Pyridoxal 5-phosphate + 0.0079397 Ubiquinone-8 + 0.0079397 Riboflavin + RNA transcription + 0.21675 L-serine + 0.0079397 Siroheme + 0.0079397 sulfate + 0.0079397 Spermidine + 0.0018061 Stearoyllipoteichoic acid (n=24), linked, unsubstituted + 0.0018061 Stearoyllipoteichoic acid (n=24), linked, N-acetyl-D-glucosamine + 0.0018061 Stearoyllipoteichoic acid (n=24), linked, D-alanine substituted + 0.0018061 Stearoyllipoteichoic acid (n=24), linked, glucose substituted + 0.0018061 minor teichoic acid (acetylgalactosamine glucose phosphate, n=30) + 0.001806 teichuronic acid (GlcA + GalNac, 45 repeating unit) + 0.0079397 5,6,7,8-Tetrahydrofolate + 0.0079397 Thiamine diphosphate + 0.18684 L-threonine + 0.054496 L-tryptophan + 0.11104 L-tyrosine + 0.0018061 Undecaprenyl diphosphate + 0.001806 UDP-D-glucuronate + 0.028225 UTP + 0.30772 L-valine + 0.0079397 Zinc => 0.0072242 Peptidoglycan polymer (n-1 subunits) + 41.257 ADP + 0.0079397 apoprotein + Produced biomass + 0.0079397 Cobinamide + 0.0079397 5,6-Dimethylbenzimidazole + 45.354 H2O + 41.2491 phosphate + 0.1849 Diphosphate in the cytosol. bio1, no gene assigned.
- 2 H+ [cytosol] + Menaquinol 8 [cytosol] + Nitrate [cytosol] => H2O [cytosol] + 2 H+ [extracellular space] + Menaquinone 8 [cytosol] + Nitrite [cytosol]. Nitrate reductase (Menaquinol-8) (EC 1.7.99.4), encoded by 548475.3.1770_1.peg or 548475.3.1771_2.peg or 548475.3.1772_4.peg or 548475.3.1773_3.peg.
- H+ + Menaquinol 8 + Trimethylamine N-oxide => H2O + Menaquinone 8 + trimethylamine in the cytosol. Trimethylamine N-oxide reductase (menaquinol 8) (EC 1.6.6.9), no gene assigned.
- 2-Demethylmenaquinone 8 + H+ + NADH => 2-Demethylmenaquinol 8 + NAD+ in the cytosol. NADH dehydrogenase (demethylmenaquinone-8 & 0 protons) (EC 1.6.5.3), encoded by (HMPREF0773_RS25360 or HMPREF0773_RS25375) or HMPREF0773_RS14310.
- 2-Demethylmenaquinol 8 + H+ + Trimethylamine N-oxide => 2-Demethylmenaquinone 8 + H2O + trimethylamine in the cytosol. Trimethylamine N-oxide reductase (demethylmenaquinol 8) (EC 1.6.6.9), no gene assigned.